De Novo Triacylglycerol Biosynthesis TG(i-22:0/i-22:0/i-15:0) (SMP0107964, PW109005)

Organism: Rattus norvegicus
Category: Metabolic

Summary:
A triglyceride (TG, triacylglycerol, TAG, or triacylglyceride) is an ester derived from glycerol and three fatty acids. Triglycerides are the main constituents of body fat in humans and other animals, as well as vegetable fat. They are also present in the blood to enable the bidirectional transference of adipose fat and blood glucose from the liver, and are a major component of human skin oils (Wikipedia). De novo biosynthesis of triglycerides is also known as the phosphatidic acid pathway, and it is mainly associated with the liver and adipose tissue. All membrane-localized enzymes are coloured dark green in the image. First, dihydroxyacetone phosphate (or glycerone phosphate) from glycolysis is used by the cytosolic enzyme glycerol-3-phosphate dehydrogenase [NAD(+)] to synthesize sn-glycerol 3-phosphate. Second, the mitochondrial outer membrane enzyme glycerol-3-phosphate acyltransferase esterifies an acyl-group to the sn-1 position of sn-glycerol 3-phosphate to form 1-acyl-sn-glycerol 3-phosphate (lysophosphatidic acid or LPA). The next three steps are localized to the endoplasmic reticulum membrane. The enzyme 1-acyl-sn-glycerol-3-phosphate acyltransferase converts LPA into phosphatidic acid (1,2-diacyl-sn-glycerol 3-phosphate) by esterifying an acyl-group to the sn-2 position of the glycerol backbone. Next, magnesium-dependent phosphatidate phosphatase catalyzes the conversion of phosphatidic acid into diacylglycerol. Last, the enzyme diacylglycerol O-acyltransferase synthesizes triacylglycerol from diacylglycerol and a fatty acyl-CoA.

Proteins:
Glycerol-3-phosphate dehydrogenase [NAD(+)] (Gpd1l, D3ZAP9); Glycerol-3-phosphate acyltransferase 2, mitochondrial (Gpat2, D3ZI76); 1-acylglycerol-3-phosphate O-acyltransferase 1; Lipin 2; Diacylglycerol O-acyltransferase 1 (Dgat1, Q9ERM3)

Metabolites:
Coenzyme A; DG(i-22:0/i-22:0/0:0); Dihydroxyacetone phosphate; Glycerol 3-phosphate; Hydrogen Ion; Isodocosanoyl-CoA; Isopentadecanoyl-CoA; LPA(i-22:0/0:0); NAD; NADH; PA(i-22:0/i-22:0); Phosphate; TG(i-22:0/i-22:0/i-15:0); Water

Steps:
1. NADH + Dihydroxyacetone phosphate + Hydrogen Ion => NAD + Glycerol 3-phosphate; catalysed by Glycerol-3-phosphate dehydrogenase [NAD(+)], cytoplasmic (Gpd1l)
2. Isodocosanoyl-CoA + Glycerol 3-phosphate => Coenzyme A + LPA(i-22:0/0:0); catalysed by Glycerol-3-phosphate acyltransferase 2, mitochondrial (Gpat2)
3. Transport: LPA(i-22:0/0:0) [Mitochondrial Outer Membrane] => LPA(i-22:0/0:0) [Endoplasmic Reticulum Membrane]
4. LPA(i-22:0/0:0) + Isodocosanoyl-CoA => Coenzyme A + PA(i-22:0/i-22:0); catalysed by 1-acylglycerol-3-phosphate O-acyltransferase 1
5. Water + PA(i-22:0/i-22:0) => DG(i-22:0/i-22:0/0:0) + Phosphate; catalysed by Lipin 2
6. DG(i-22:0/i-22:0/0:0) + Isopentadecanoyl-CoA => Coenzyme A + TG(i-22:0/i-22:0/i-15:0); catalysed by Diacylglycerol O-acyltransferase (Dgat1)

Linked pathways:
Glycolysis via Dihydroxyacetone phosphate